One subsystem of NT5006 (franciscozorrilla/melanie_screen_GEMs), a genome-scale metabolic model of an organism or community that the file does not name: 102 reactions and 53 genes.
The model file names no subsystems; reactions are grouped by the subsystem or pathway that their identifiers have in BiGG, VMH, KEGG or MetaCyc, so a group may be only a fragment of its pathway.

1. Adenosine deaminase, EC 3.5.4.4
   Adenosine + H+ + H2O -> Inosine + Ammonium  (cytosol)

2. Inosine hydrolase, EC 3.2.2.8
   H2O + Inosine -> Hypoxanthine + D-Ribose  (cytosol)

3. Hypoxanthine phosphoribosyltransferase (Hypoxanthine), EC 2.4.2.8
   Hypoxanthine + 5-Phospho-alpha-D-ribose 1-diphosphate -> IMP + Diphosphate  (cytosol)
   Genes: NZ_CP068170_1_2339

4. Purine-nucleoside phosphorylase (Inosine), EC 2.4.2.15
   Inosine + Phosphate <-> Hypoxanthine + Alpha-D-Ribose 1-phosphate  (cytosol)
   Genes: NZ_CP068170_1_2237

5. Purine-nucleoside phosphorylase (Deoxyinosine), EC 2.4.2.4
   Deoxyinosine + Phosphate <-> 2-Deoxy-D-ribose 1-phosphate + Hypoxanthine  (cytosol)
   Genes: NZ_CP068170_1_2237

6. Deoxyuridine phosphorylase, EC 2.4.2.4
   Deoxyuridine + Phosphate <-> 2-Deoxy-D-ribose 1-phosphate + Uracil  (cytosol)
   Genes: NZ_CP068170_1_2237 or NZ_CP068170_1_446 or NZ_CP068170_1_7

7. Purine-nucleoside phosphorylase (Deoxyadenosine), EC 2.4.2.1
   Deoxyadenosine + Phosphate <-> 2-Deoxy-D-ribose 1-phosphate + Adenine  (cytosol)
   Genes: NZ_CP068170_1_2237 or NZ_CP068170_1_7

8. Purine-nucleoside phosphorylase (Deoxyguanosine), EC 2.4.2.4
   Deoxyguanosine + Phosphate <-> 2-Deoxy-D-ribose 1-phosphate + Guanine  (cytosol)
   Genes: NZ_CP068170_1_2237

9. Thymidine phosphorylase, EC 2.4.2.4
   Phosphate + Thymidine <-> 2-Deoxy-D-ribose 1-phosphate + Thymine  (cytosol)
   Genes: NZ_CP068170_1_446

10. Guanine phosphoribosyltransferase, EC 2.4.2.8
   Guanine + 5-Phospho-alpha-D-ribose 1-diphosphate -> GMP + Diphosphate  (cytosol)
   Genes: NZ_CP068170_1_1162 or NZ_CP068170_1_2339

11. Guanylate kinase (GMP:ATP), EC 2.7.4.8
   ATP + GMP <-> ADP + GDP  (cytosol)
   Genes: NZ_CP068170_1_1904

12. Purine-nucleoside phosphorylase (Guanosine), EC 2.4.2.15
   Guanosine + Phosphate <-> Guanine + Alpha-D-Ribose 1-phosphate  (cytosol)
   Genes: NZ_CP068170_1_2237

13. Purine-nucleoside phosphorylase (Adenosine), EC 2.4.2.1
   Adenosine + Phosphate <-> Adenine + Alpha-D-Ribose 1-phosphate  (cytosol)
   Genes: NZ_CP068170_1_2237 or NZ_CP068170_1_7

14. Adenine phosphoribosyltransferase, EC 2.4.2.8
   Adenine + 5-Phospho-alpha-D-ribose 1-diphosphate -> AMP + Diphosphate  (cytosol)
   Genes: NZ_CP068170_1_1162

15. Purine-nucleoside phosphorylase (Xanthosine), EC 2.4.2.1
   Phosphate + Xanthosine <-> Alpha-D-Ribose 1-phosphate + Xanthine  (cytosol)
   Genes: NZ_CP068170_1_2237

16. Pyrimidine-nucleoside phosphorylase (uracil), EC 2.4.2.3
   Phosphate + Uridine <-> Alpha-D-Ribose 1-phosphate + Uracil  (cytosol)
   Genes: NZ_CP068170_1_446

17. Pyrimidine oxygenase
   H+ + Nicotinamide adenine dinucleotide - reduced + O2 + Uracil -> Nicotinamide adenine dinucleotide + Ureidoacrylate peracid  (cytosol)

18. Peroxyureidoacrylate hydrolase, EC 3.5.1.110
   H2O + Ureidoacrylate peracid -> Carbamate + H+ + Peroxyaminoacrylate  (cytosol)
   Genes: NZ_CP068170_1_1776

19. Carbamate deaminase, EC 4.2.1.104
   Carbamate + 2 H+ -> CO2 + Ammonium  (cytosol)
   Genes: none (spontaneous)

20. Peroxyaminoacrylate reductase
   Nicotinamide adenine dinucleotide - reduced + Peroxyaminoacrylate -> 3-Aminoacrylate + H2O + Nicotinamide adenine dinucleotide  (cytosol)
   Genes: NZ_CP068170_1_1959

21. 3-aminoacrylate hydrolase, EC 3.5.1.-
   3-Aminoacrylate + H+ + H2O -> Malonate semialdehyde + Ammonium  (cytosol)
   Genes: NZ_CP068170_1_951

22. Uracil phosphoribosyltransferase, EC 2.4.2.9
   5-Phospho-alpha-D-ribose 1-diphosphate + Uracil -> Diphosphate + UMP  (cytosol)
   Genes: NZ_CP068170_1_2541

23. 5'-nucleotidase (UMP), EC 3.1.3.5
   H2O + UMP -> Phosphate + Uridine  (cytosol)

24. Uridine kinase  ATPUridine, EC 2.7.1.48
   ATP + Uridine -> ADP + H+ + UMP  (cytosol)
   Genes: NZ_CP068170_1_1220

25. UMP kinase, EC 2.7.4.4
   ATP + UMP <-> ADP + UDP  (cytosol)
   Genes: NZ_CP068170_1_1113 or NZ_CP068170_1_1657

26. Uridine kinase (GTP:Uridine), EC 2.7.1.48
   GTP + Uridine -> GDP + H+ + UMP  (cytosol)
   Genes: NZ_CP068170_1_1220

27. Xanthine phosphoribosyltransferase, EC 2.4.2.8
   5-Phospho-alpha-D-ribose 1-diphosphate + Xanthine -> Diphosphate + Xanthosine 5'-phosphate  (cytosol)
   Genes: NZ_CP068170_1_1133

28. Adenylate kinase, EC 2.7.4.3
   AMP + ATP <-> 2 ADP  (cytosol)
   Genes: NZ_CP068170_1_3049

29. Adentylate kinase (GTP), EC 2.7.4.4
   AMP + GTP <-> ADP + GDP  (cytosol)
   Genes: NZ_CP068170_1_3049

30. Adenylate cyclase, EC 4.6.1.1
   ATP -> CAMP + Diphosphate  (cytosol)

31. 3',5'-cyclic-nucleotide phosphodiesterase, EC 3.1.4.53
   CAMP + H2O -> AMP + H+  (cytosol)
   Genes: NZ_CP068170_1_263 or NZ_CP068170_1_3260 or NZ_CP068170_1_50

32. Adenosine kinase, EC 2.7.1.74
   Adenosine + ATP -> ADP + AMP + H+  (cytosol)
   Genes: NZ_CP068170_1_3049

33. ADPribose diphosphatase, EC 3.6.1.13
   ADPribose + H2O -> AMP + 2 H+ + Alpha-D-Ribose 5-phosphate  (cytosol)
   Genes: NZ_CP068170_1_1235 or NZ_CP068170_1_1322

34. Ap4A synthetase, EC 2.7.7
   2 ATP + H+ -> P1,P4-Bis(5'-adenosyl) tetraphosphate + Diphosphate  (cytosol)

35. Ap4A hydrolase, EC 3.6.1.41
   P1,P4-Bis(5'-adenosyl) tetraphosphate + H2O -> 2 ADP + 2 H+  (cytosol)
   Genes: NZ_CP068170_1_156 or NZ_CP068170_1_172

36. ATP amine hydrolysis (spontaneous), EC 3.5.4.18
   ATP + H+ + H2O -> ITP + Ammonium  (cytosol)
   Genes: none (spontaneous)

37. Adentylate kinase (ITP)
   AMP + ITP <-> ADP + IDP  (cytosol)
   Genes: NZ_CP068170_1_3049

38. Nucleoside-triphosphatase (ITP), EC 3.6.1.5
   H2O + ITP -> H+ + IDP + Phosphate  (cytosol)
   Genes: NZ_CP068170_1_1893

39. Nucleoside triphosphate pyrophosphorylase (itp), EC 3.6.1.8
   H2O + ITP -> H+ + IMP + Diphosphate  (cytosol)
   Genes: NZ_CP068170_1_160

40. CMP nucleosidase, EC 3.2.2.10
   CMP + H2O -> Cytosine + Alpha-D-Ribose 5-phosphate  (cytosol)

41. Cytidine deaminase, EC 3.5.4.5
   Cytidine + H+ + H2O -> Ammonium + Uridine  (cytosol)
   Genes: NZ_CP068170_1_420

42. ATP:cytidine 5'-phosphotransferase, EC 2.7.1.48
   ATP + Cytidine -> ADP + CMP + H+  (cytosol)
   Genes: NZ_CP068170_1_1220

43. Cytidine kinase (GTP), EC 2.7.1.48
   Cytidine + GTP -> CMP + GDP + H+  (cytosol)
   Genes: NZ_CP068170_1_1220

44. Cytidylate kinase (CMP), EC 2.7.4.25
   ATP + CMP <-> ADP + CDP  (cytosol)
   Genes: NZ_CP068170_1_1657

45. Nucleoside-diphosphate kinase (ATP:CDP), EC 2.7.4.6
   ATP + CDP <-> ADP + CTP  (cytosol)

46. Nucleoside-triphosphatase (CTP), EC 3.6.1.5
   CTP + H2O -> CDP + H+ + Phosphate  (cytosol)
   Genes: NZ_CP068170_1_1893

47. Pyruvate kinase(4), EC 2.7.1.40
   CDP + H+ + Phosphoenolpyruvate -> CTP + Pyruvate  (cytosol)

48. Nucleoside triphosphate pyrophosphorylase (ctp), EC 3.6.1.8
   CTP + H2O -> CMP + H+ + Diphosphate  (cytosol)
   Genes: NZ_CP068170_1_1492 or NZ_CP068170_1_597

49. Ribonucleoside triphosphate reductase  CTP, EC 1.17.4.2
   CTP + Reduced thioredoxin -> DCTP + H2O + Oxidized thioredoxin  (cytosol)
   Genes: NZ_CP068170_1_197 or NZ_CP068170_1_2386 or NZ_CP068170_1_3327

50. Nucleoside-diphosphate kinase (ATP:dCDP), EC 2.7.4.6
   ATP + DCDP <-> ADP + DCTP  (cytosol)

51. Nucleoside triphosphate pyrophosphorylase (dctp), EC 3.6.1.65
   DCTP + H2O -> DCMP + H+ + Diphosphate  (cytosol)
   Genes: NZ_CP068170_1_1492 or NZ_CP068170_1_597

52. Cytidylate kinase (dCMP), EC 2.7.4.25
   ATP + DCMP <-> ADP + DCDP  (cytosol)
   Genes: NZ_CP068170_1_1657

53. 5'-nucleotidase (dCMP), EC 3.1.3.89
   DCMP + H2O -> Deoxycytidine + Phosphate  (cytosol)

54. Deoxycytidine deaminase, EC 3.5.4.5
   Deoxycytidine + H+ + H2O -> Deoxyuridine + Ammonium  (cytosol)
   Genes: NZ_CP068170_1_420

55. Deoxyuridine kinase (ATP:Deoxyuridine), EC 2.7.1.21
   ATP + Deoxyuridine -> ADP + DUMP + H+  (cytosol)
   Genes: NZ_CP068170_1_2354

56. 5'-nucleotidase (dUMP), EC 3.1.3.89
   DUMP + H2O -> Deoxyuridine + Phosphate  (cytosol)

57. Thymidylate synthase, EC 2.1.1.45
   DUMP + 5,10-Methylenetetrahydrofolate -> 7,8-Dihydrofolate + DTMP  (cytosol)
   Genes: NZ_CP068170_1_1369

58. DTMP kinase, EC 2.7.4.9
   ATP + DTMP <-> ADP + DTDP  (cytosol)
   Genes: NZ_CP068170_1_2653

59. Nucleoside-diphosphate kinase (ATP:dTDP), EC 2.7.4.6
   ATP + DTDP <-> ADP + DTTP  (cytosol)

60. 5'-nucleotidase (dTMP), EC 3.1.3.89
   DTMP + H2O -> Phosphate + Thymidine  (cytosol)

61. Thymidine kinase (ATP:thymidine), EC 2.7.1.21
   ATP + Thymidine -> ADP + DTMP + H+  (cytosol)
   Genes: NZ_CP068170_1_2354

62. Uridylate kinase (dUMP), EC 2.7.4.9
   ATP + DUMP <-> ADP + DUDP  (cytosol)
   Genes: NZ_CP068170_1_1113 or NZ_CP068170_1_1657 or NZ_CP068170_1_2653

63. Ribonucleoside-triphosphate reductase (CTP) (flavodoxin)
   CTP + Flavodoxin (reduced) - obsolete -> DCTP + H2O + Flavodoxin (oxidized) - obsolete  (cytosol)
   Genes: NZ_CP068170_1_2386 or (NZ_CP068170_1_2386 and NZ_CP068170_1_2388) or (NZ_CP068170_1_2386 and NZ_CP068170_1_3328)

64. Ribonucleoside-triphosphate reductase (CTP) (flavodoxin)
   CTP + 2 Flavodoxin reduced + 2 H+ -> DCTP + 2 Flavodoxin semi oxidized + H2O  (cytosol)
   Genes: NZ_CP068170_1_2386 or (NZ_CP068170_1_2386 and NZ_CP068170_1_2388)

65. Ribonucleoside-diphosphate reductase (CDP), EC 1.17.4.1
   CDP + Reduced thioredoxin -> DCDP + H2O + Oxidized thioredoxin  (cytosol)
   Genes: NZ_CP068170_1_1434 or NZ_CP068170_1_197 or NZ_CP068170_1_3231 or NZ_CP068170_1_830 or (NZ_CP068170_1_1434 and NZ_CP068170_1_1435)

66. Deoxyadenylate kinase, EC 2.7.4.3
   ATP + DAMP <-> ADP + DADP  (cytosol)
   Genes: NZ_CP068170_1_2518 or NZ_CP068170_1_3049

67. Diguanylate cyclase
   2 GTP -> 2 Diphosphate + Cyclic diguanosine monophosphate  (cytosol)
   Genes: NZ_CP068170_1_1134 or NZ_CP068170_1_1354 or NZ_CP068170_1_1407 or NZ_CP068170_1_2106 or NZ_CP068170_1_2215 or NZ_CP068170_1_2303 or NZ_CP068170_1_263 or NZ_CP068170_1_2783 or NZ_CP068170_1_2808 or NZ_CP068170_1_2860 or NZ_CP068170_1_3173

68. GTP amine hydrolysis (spontaneous)
   GTP + H+ + H2O -> Ammonium + XTP  (cytosol)
   Genes: none (spontaneous)

69. Nucleoside triphosphate pyrophosphorylase (xtp), EC 3.6.1.66
   H2O + XTP -> H+ + Diphosphate + Xanthosine 5'-phosphate  (cytosol)
   Genes: NZ_CP068170_1_160

70. Guanylate cyclase, EC 4.6.1.2
   GTP -> 3',5'-Cyclic GMP + Diphosphate  (cytosol)

71. 3',5'-cyclic-nucleotide phosphodiesterase, EC 3.1.4.35
   3',5'-Cyclic GMP + H2O -> GMP + H+  (cytosol)
   Genes: NZ_CP068170_1_3260 or NZ_CP068170_1_50

72. Linear diguanylate phosphodiesterase
   H2O + 5-Phosphoguanylyl(3->5)guanosine -> 2 GMP + H+  (cytosol)

73. Nucleoside-diphosphate kinase (ATP:UDP), EC 2.7.4.6
   ATP + UDP <-> ADP + UTP  (cytosol)

74. Ribonucleoside triphosphate reductase  UTP, EC 1.17.4.2
   Reduced thioredoxin + UTP -> DUTP + H2O + Oxidized thioredoxin  (cytosol)
   Genes: NZ_CP068170_1_197 or NZ_CP068170_1_2386 or NZ_CP068170_1_3327

75. DUTP diphosphatase, EC 3.6.1.23
   DUTP + H2O -> DUMP + H+ + Diphosphate  (cytosol)
   Genes: NZ_CP068170_1_2411

76. Ribonucleoside-triphosphate reductase (UTP) (flavodoxin)
   UTP + Flavodoxin (reduced) - obsolete -> DUTP + H2O + Flavodoxin (oxidized) - obsolete  (cytosol)
   Genes: NZ_CP068170_1_2386 or (NZ_CP068170_1_2386 and NZ_CP068170_1_2388) or (NZ_CP068170_1_2386 and NZ_CP068170_1_3328)

77. Ribonucleoside-triphosphate reductase (UTP) (flavodoxin)
   2 Flavodoxin reduced + 2 H+ + UTP -> DUTP + 2 Flavodoxin semi oxidized + H2O  (cytosol)
   Genes: NZ_CP068170_1_2386 or (NZ_CP068170_1_2386 and NZ_CP068170_1_2388)

78. Nicotinate-nucleotide adenylyltransferase, EC 2.7.7.18
   ATP + H+ + Nicotinate D-ribonucleotide <-> Deamino-NAD+ + Diphosphate  (cytosol)
   Genes: NZ_CP068170_1_1020

79. 5'-nucleotidase (dCMP), EC 3.1.3.89
   DCMP + H2O -> Deoxycytidine + Phosphate  (periplasm)

80. 5'-nucleotidase (dAMP), EC 3.1.3.89
   DAMP + H2O -> Deoxyadenosine + Phosphate  (cytosol)

81. Deoxyadenosine deaminase, EC 3.5.4.4
   Deoxyadenosine + H+ + H2O -> Deoxyinosine + Ammonium  (cytosol)

82. Nucleoside-triphosphatase (GTP), EC 3.6.5.6
   GTP + H2O -> GDP + H+ + Phosphate  (cytosol)
   Genes: NZ_CP068170_1_1893

83. Nucleoside triphosphate tripolyhydrolase
   GTP + H2O -> Guanosine + Inorganic triphosphate  (cytosol)

84. Guanosine kinase, EC 2.7.1.73
   ATP + Guanosine -> ADP + GMP + H+  (cytosol)

85. Pyruvate kinase(2), EC 2.7.1.40
   H+ + Phosphoenolpyruvate + UDP -> Pyruvate + UTP  (cytosol)

86. Ribonucleoside-diphosphate reductase (ADP), EC 1.17.4.1
   ADP + Reduced thioredoxin -> DADP + H2O + Oxidized thioredoxin  (cytosol)
   Genes: NZ_CP068170_1_1434 or NZ_CP068170_1_197 or NZ_CP068170_1_3231 or NZ_CP068170_1_830 or (NZ_CP068170_1_1434 and NZ_CP068170_1_1435)

87. Ribonucleoside-diphosphate reductase (GDP), EC 1.17.4.1
   GDP + Reduced thioredoxin -> DGDP + H2O + Oxidized thioredoxin  (cytosol)
   Genes: NZ_CP068170_1_1434 or NZ_CP068170_1_197 or NZ_CP068170_1_3231 or NZ_CP068170_1_830 or (NZ_CP068170_1_1434 and NZ_CP068170_1_1435)

88. Deoxyguanylate kinase (dGMP:ATP), EC 2.7.4.8
   ATP + DGMP <-> ADP + DGDP  (cytosol)
   Genes: NZ_CP068170_1_1904

89. Nucleoside-diphosphate kinase (ATP:dGDP), EC 2.7.4.6
   ATP + DGDP <-> ADP + DGTP  (cytosol)

90. Nucleoside triphosphate pyrophosphorylase (dgtp), EC 3.6.1.19
   DGTP + H2O -> DGMP + H+ + Diphosphate  (cytosol)

91. 5'-nucleotidase (dGMP), EC 3.1.3.89
   DGMP + H2O -> Deoxyguanosine + Phosphate  (cytosol)

92. Nucleoside triphosphate tripolyhydrolase, EC 3.1.5.1
   DGTP + H2O -> Deoxyguanosine + Inorganic triphosphate  (cytosol)
   Genes: NZ_CP068170_1_567

93. Ribonucleoside-diphosphate reductase (UDP), EC 1.17.4.1
   Reduced thioredoxin + UDP -> DUDP + H2O + Oxidized thioredoxin  (cytosol)
   Genes: NZ_CP068170_1_1434 or NZ_CP068170_1_197 or NZ_CP068170_1_3231 or NZ_CP068170_1_830 or (NZ_CP068170_1_1434 and NZ_CP068170_1_1435)

94. Ribonucleoside triphosphate reductase  ATP, EC 1.17.4.2
   ATP + Reduced thioredoxin -> DATP + H2O + Oxidized thioredoxin  (cytosol)
   Genes: NZ_CP068170_1_197 or NZ_CP068170_1_2386 or NZ_CP068170_1_3327

95. DATP amine hydrolysis (spontaneous)
   DATP + H+ + H2O -> DITP + Ammonium  (cytosol)
   Genes: none (spontaneous)

96. Nucleoside triphosphate pyrophosphorylase (ditp), EC 3.6.1.66
   DITP + H2O -> DIMP + H+ + Diphosphate  (cytosol)
   Genes: NZ_CP068170_1_160

97. 5'-nucleotidase (dIMP)
   DIMP + H2O -> Deoxyinosine + Phosphate  (cytosol)

98. Ribonucleoside-triphosphate reductase (ATP) (flavodoxin)
   ATP + Flavodoxin (reduced) - obsolete -> DATP + H2O + Flavodoxin (oxidized) - obsolete  (cytosol)
   Genes: NZ_CP068170_1_2386 or (NZ_CP068170_1_2386 and NZ_CP068170_1_2388) or (NZ_CP068170_1_2386 and NZ_CP068170_1_3328)

99. Ribonucleoside-triphosphate reductase (ATP) (flavodoxin)
   ATP + 2 Flavodoxin reduced + 2 H+ -> DATP + 2 Flavodoxin semi oxidized + H2O  (cytosol)
   Genes: NZ_CP068170_1_2386 or (NZ_CP068170_1_2386 and NZ_CP068170_1_2388)

100. Ribonucleoside triphosphate reductase  GTP, EC 1.17.4.2
   GTP + Reduced thioredoxin -> DGTP + H2O + Oxidized thioredoxin  (cytosol)
   Genes: NZ_CP068170_1_197 or NZ_CP068170_1_2386 or NZ_CP068170_1_3327

101. Ribonucleoside-triphosphate reductase (GTP) (flavodoxin)
   GTP + Flavodoxin (reduced) - obsolete -> DGTP + H2O + Flavodoxin (oxidized) - obsolete  (cytosol)
   Genes: NZ_CP068170_1_2386 or (NZ_CP068170_1_2386 and NZ_CP068170_1_2388) or (NZ_CP068170_1_2386 and NZ_CP068170_1_3328)

102. Ribonucleoside-triphosphate reductase (GTP) (flavodoxin)
   2 Flavodoxin reduced + GTP + 2 H+ -> DGTP + 2 Flavodoxin semi oxidized + H2O  (cytosol)
   Genes: NZ_CP068170_1_2386 or (NZ_CP068170_1_2386 and NZ_CP068170_1_2388)

Subsystem: Nucleotide Salvage Pathway